rk_C_griseus (natJimenez/eukaryo_methods): Histidine metabolism
Organism: an organism or community that the file does not name
17 reactions and 27 genes.
The model file names no subsystems; reactions are grouped by the subsystem or pathway that their identifiers have in BiGG, VMH, KEGG or MetaCyc, so a group may be only a fragment of its pathway.

1. N-Formyl-L-aspartate amidohydrolase (MNXR106562), EC 3.5.1.8, 3.5.1.15
   H2O + N-Formyl-L-aspartate <=> L-Aspartate + Formate  (system)
   Genes: EGW12365.1
   Rhea 22043; KEGG R00526
   Note: Included by getKEGGModelForOrganism (using HMMs)

2. 5-Formiminotetrahydrofolate:L-glutamate N-formiminotransferase (MNXR192589), EC 2.1.2.5
   L-Glutamate + 5-Formiminotetrahydrofolate <=> Tetrahydrofolate + N-Formimino-L-glutamate  (system)
   Genes: EGV98033.1
   Rhea 15100; KEGG R02287
   Note: Included by getKEGGModelForOrganism (using HMMs)

3. 4-imidazolone-5-propanoate amidohydrolase (MNXR100896), EC 3.5.2.7
   H2O + 4-Imidazolone-5-propanoate <=> N-Formimino-L-glutamate  (system)
   Genes: EGW08383.1 or EGW08384.1
   Rhea 23663; KEGG R02288
   Note: Included by getKEGGModelForOrganism (using HMMs)

4. 4,5-Dihydro-4-oxo-5-imidazolepropanoate hydro-lyase (MNXR105150), EC 4.2.1.49
   4-Imidazolone-5-propanoate <=> H2O + Urocanate  (system)
   Genes: EGV97698.1
   Rhea 13104; KEGG R02914
   Note: Included by getKEGGModelForOrganism (using HMMs)

5. L-histidine ammonia-lyase (urocanate-forming) (MNXR191119), EC 4.3.1.3
   L-Histidine <=> Ammonia + Urocanate  (system)
   Genes: EGW08382.1
   Rhea 21235; KEGG R01168
   Note: Included by getKEGGModelForOrganism (using HMMs)

6. L-histidinol-phosphate phosphohydrolase (MNXR100642), EC 3.1.3.15
   H2O + L-Histidinol phosphate <=> Orthophosphate + L-Histidinol  (system)
   Genes: EGW13515.1
   Rhea 14468; KEGG R03013
   Note: Included by getKEGGModelForOrganism (using HMMs)

7. L-histidine:beta-alanine ligase (ADP-forming) (MNXR175345), EC 6.3.2.11
   ATP + beta-Alanine + L-Histidine <=> ADP + Orthophosphate + Carnosine  (system)
   Genes: EGW12382.1 or EGW12384.1
   Rhea 19300; KEGG R01164
   Note: Included by getKEGGModelForOrganism (using HMMs)

8. Nalpha-(beta-alanyl)-L-histidine hydrolase (MNXR100638), EC 3.4.13.18, 3.4.13.20
   H2O + Carnosine <=> beta-Alanine + L-Histidine  (system)
   Genes: EGW12563.1 or EGW12564.1
   Rhea 59363; KEGG R01166
   Note: Included by getKEGGModelForOrganism (using HMMs)

9. L-histidine carboxy-lyase (histamine-forming) (MNXR100581), EC 4.1.1.22
   L-Histidine <=> CO2 + Histamine  (system)
   Genes: EGW04995.1 or EGW07730.1
   Rhea 20843; KEGG R01167
   Note: Included by getKEGGModelForOrganism (using HMMs)

10. 1H-Imidazole-4-ethanamine:oxygen oxidoreductase (deaminating) (copper-containing) (MNXR95850), EC 1.4.3.22
   H2O + Oxygen + Histamine <=> Ammonia + Hydrogen peroxide + Imidazole-4-acetaldehyde  (system)
   Genes: EGW08067.1 or EGW08065.1 or EGV91793.1 or EGV91792.1
   Rhea 25628; KEGG R02150
   Note: Included by getKEGGModelForOrganism (using HMMs)

11. Imidazole acetaldehyde:NAD+ oxidoreductase (MNXR95745~), EC 1.2.1.3
   H2O + NAD+ + Imidazole-4-acetaldehyde <=> NADH + H+ + Imidazole-4-acetate  (system)
   Genes: EGW12364.1 or EGV92923.1 or EGW04004.1 or EGV92911.1
   Rhea 31062; KEGG R04065
   Note: Included by getKEGGModelForOrganism (using HMMs)

12. S-Adenosyl-L-methionine:histamine N-tele-methyltransferase (MNXR188824), EC 2.1.1.8
   S-Adenosyl-L-methionine + Histamine <=> S-Adenosyl-L-homocysteine + N-Methylhistamine  (system)
   Genes: EGW06808.1
   Rhea 19304; KEGG R02155
   Note: Included by getKEGGModelForOrganism (using HMMs)

13. S-adenosyl-L-methionine:carnosine N-methyltransferase (MNXR147535), EC 2.1.1.22
   S-Adenosyl-L-methionine + Carnosine <=> S-Adenosyl-L-homocysteine + beta-Alanyl-N(pi)-methyl-L-histidine  (system)
   Genes: EGW15123.1
   Rhea 14208; KEGG R02144
   Note: Included by getKEGGModelForOrganism (using HMMs)

14. N(pi)-methyl-L-histidine:beta-alanine ligase (ADP-forming) (MNXR143506), EC 6.3.2.11
   ATP + beta-Alanine + N(pi)-Methyl-L-histidine <=> ADP + Orthophosphate + beta-Alanyl-N(pi)-methyl-L-histidine  (system)
   Genes: EGW12382.1 or EGW12384.1
   KEGG R03286
   Note: Included by getKEGGModelForOrganism (using HMMs)

15. beta-alanyl-N(pi)-methyl-L-histidine hydrolase; (MNXR141987), EC 3.4.13.5, 3.4.13.20
   H2O + beta-Alanyl-N(pi)-methyl-L-histidine <=> beta-Alanine + N(pi)-Methyl-L-histidine  (system)
   Genes: EGW12563.1 or EGW12564.1
   Rhea 59579; KEGG R03288
   Note: Included by getKEGGModelForOrganism (using HMMs)

16. N-methylhistamine:oxygen oxidoreductase (deaminating) (MNXR101554), EC 1.4.3.4, 1.4.3.22
   H2O + Oxygen + N-Methylhistamine <=> Ammonia + Hydrogen peroxide + Methylimidazole acetaldehyde  (system)
   Genes: EGV97092.1 or EGV97091.1 or EGW08067.1 or EGW08065.1 or EGV91793.1 or EGV91792.1
   KEGG R04674
   Note: Included by getKEGGModelForOrganism (using HMMs)

17. 3-Methylimidazole acetaldehyde:NAD+ oxidoreductase (MNXR101326), EC 1.2.1.5
   H2O + NAD+ + Methylimidazole acetaldehyde <=> NADH + H+ + Methylimidazoleacetic acid  (system)
   Genes: EGW12364.1 or EGW01285.1 or EGW01286.1
   KEGG R04996
   Note: Included by getKEGGModelForOrganism (using HMMs)

Genes: EGW12365.1, EGW12382.1, EGW12384.1, EGW12563.1, EGW12564.1, EGW04995.1, EGW07730.1, EGW08382.1, EGW15123.1, EGW08067.1, EGW08065.1, EGV91793.1, EGV91792.1, EGW06808.1, EGV98033.1, EGW08383.1, EGW08384.1, EGV97698.1, EGW13515.1, EGW12364.1, EGV92923.1, EGW04004.1, EGV92911.1, EGV97092.1, EGV97091.1, EGW01285.1, EGW01286.1